Purine and Pyrimidine Biosynthesis in an organism or community that the file does not name
Subsystem of model_uvarum (saranicolesousa/S4WC), a genome-scale metabolic model of an organism or community that the file does not name. It holds 24 reactions and 19 genes.
The model file names no subsystems; reactions are grouped by the subsystem or pathway that their identifiers have in BiGG, VMH, KEGG or MetaCyc, so a group may be only a fragment of its pathway.

1. Adenylosuccinate synthase, EC 6.3.4.4
   L-Aspartate + GTP + IMP => N6-(1,2-Dicarboxyethyl)-AMP + GDP + 2 H+ + Phosphate  (cytosol)
   Genes: ADE12
   Rhea 15755, 15756; KEGG R01135; MetaNetX MNXR95495

2. Adenylsuccinate lyase, EC 4.3.2.2
   N6-(1,2-Dicarboxyethyl)-AMP <=> AMP + Fumarate  (cytosol)
   Genes: ADE13
   Rhea 16854, 16853; KEGG R01083; MetaNetX MNXR95493

3. Adenylosuccinate lyase, EC 4.3.2.2
   (S)-2-[5-Amino-1-(5-phospho-D-ribosyl)imidazole-4-carboxamido]succinate <=> 5-Amino-1-(5-Phospho-D-ribosyl)imidazole-4-carboxamide + Fumarate  (cytosol)
   Genes: ADE13
   Rhea 23920, 23923; KEGG R04559; MetaNetX MNXR108966

4. Phosphoribosylaminoimidazolecarboxamide formyltransferase, EC 2.1.2.3
   10-Formyltetrahydrofolate + 5-Amino-1-(5-Phospho-D-ribosyl)imidazole-4-carboxamide <=> 5-Formamido-1-(5-phospho-D-ribosyl)imidazole-4-carboxamide + 5,6,7,8-Tetrahydrofolate  (cytosol)
   Genes: ADE17
   Rhea 22192, 22193; KEGG R04560; MetaNetX MNXR95639

5. IMP cyclohydrolase, EC 2.1.2.3, 3.5.4.10
   H2O + IMP <=> 5-Formamido-1-(5-phospho-D-ribosyl)imidazole-4-carboxamide  (cytosol)
   Genes: ADE17
   Rhea 18446, 18445; KEGG R01127; MetaNetX MNXR100783

6. Fumarate dependent DHORD, EC 1.3.98.1
   (S)-Dihydroorotate + Fumarate => Orotate + Succinate  (cytosol)
   Genes: GMM39555.1
   Rhea 30059, 30060; KEGG R01867; MetaNetX MNXR97425

7. Orotate phosphoribosyltransferase, EC 2.4.2.10
   Orotidine 5'-phosphate + Diphosphate <=> Orotate + 5-Phospho-Alpha-D-ribose 1-diphosphate  (cytosol)
   Genes: URA5
   Rhea 10381, 10383; KEGG R01870; MetaNetX MNXR102231

8. Glutamine phosphoribosyldiphosphate amidotransferase, EC 2.4.2.14
   L-Glutamine + H2O + 5-Phospho-Alpha-D-ribose 1-diphosphate => L-Glutamate + Diphosphate + 5-Phospho-beta-D-ribosylamine  (cytosol)
   Genes: GMM39918.1 or GMM39920.1
   Rhea 14905, 14908; KEGG R01072; MetaNetX MNXR100287

9. Phosphoribosylglycinamide synthase, EC 6.3.4.13
   ATP + Glycine + 5-Phospho-beta-D-ribosylamine <=> ADP + N1-(5-Phospho-D-ribosyl)glycinamide + H+ + Phosphate  (cytosol)
   Genes: ADE5,7
   KEGG R04144; MetaNetX MNXR103139

10. Phosphoribosylglycinamide formyltransferase, EC 2.1.2.2
   10-Formyltetrahydrofolate + N1-(5-Phospho-D-ribosyl)glycinamide => N2-Formyl-N1-(5-phospho-D-ribosyl)glycinamide + H+ + 5,6,7,8-Tetrahydrofolate  (cytosol)
   Genes: ADE8
   Rhea 15053, 15054; KEGG R04325; MetaNetX MNXR99623

11. Phosphoribosylformylglycinamidine synthase, EC 6.3.5.3
   ATP + N2-Formyl-N1-(5-phospho-D-ribosyl)glycinamide + L-Glutamine + H2O => ADP + 2-(Formamido)-N1-(5-phospho-D-ribosyl)acetamidine + L-Glutamate + H+ + Phosphate  (cytosol)
   Genes: ADE6
   Rhea 17132, 17129; MetaNetX MNXR138721

12. Phosphoribosylaminoimidazole synthase, EC 6.3.3.1
   ATP + 2-(Formamido)-N1-(5-phospho-D-ribosyl)acetamidine => ADP + 5-Amino-1-(5-phospho-D-ribosyl)imidazole + 2 H+ + Phosphate  (cytosol)
   Genes: ADE5,7
   Rhea 23033, 23032; MetaNetX MNXR138720

13. Aspartate carbamoyltransferase, EC 2.1.3.2
   L-Aspartate + Carbamoyl phosphate => N-Carbamoyl-L-Aspartate + H+ + Phosphate  (cytosol)
   Genes: URA2
   Rhea 20015, 20014; KEGG R01397; MetaNetX MNXR96080

14. Dihydroorotase, EC 3.5.2.3
   (S)-Dihydroorotate + H2O <=> N-Carbamoyl-L-Aspartate + H+  (cytosol)
   Genes: URA4 or URA2
   Rhea 24296, 24298; KEGG R01993; MetaNetX MNXR97428

15. ATP adenylyltransferase, EC 2.7.7.53
   ADP + ATP + H+ => P1,P4-Bis(5'-Adenosyl) tetraphosphate + Phosphate  (cytosol)
   Genes: APA1
   Rhea 16578, 16579; KEGG R00126; MetaNetX MNXR95435

16. CTP synthase (glutamine), EC 6.3.4.2
   ATP + L-Glutamine + H2O + UTP => ADP + CTP + L-Glutamate + 2 H+ + Phosphate  (cytosol)
   Genes: URA8
   Rhea 26427, 26429; KEGG R00573; MetaNetX MNXR96945

17. Dihydoorotic acid  ubiquinone 6   irreversible, EC 1.3.3.1
   (S)-Dihydroorotate [cytosol] + Ubiquinone-6 [mitochondria] => Orotate [cytosol] + Ubiquinol-6 [mitochondria]
   Genes: GMM39555.1
   MetaNetX MNXR97420

18. Dihydoorotic acid dehydrogenase  irreversible, EC 1.3.99.11
   (S)-Dihydroorotate + O2 => Hydrogen peroxide + Orotate  (cytosol)
   Genes: GMM39555.1
   Rhea 15444, 15442; MetaNetX MNXR97426

19. IMP dehydrogenase, EC 1.1.1.205
   H2O + IMP + NAD+ => H+ + NADH + Xanthosine 5'-phosphate  (cytosol)
   Genes: IMD4
   Rhea 11711, 11710; KEGG R01130; MetaNetX MNXR100830

20. GMP synthase (NH4), EC 6.3.5.2
   ATP + Ammonium + Xanthosine 5'-phosphate => AMP + GMP + 2 H+ + Diphosphate  (cytosol)
   Genes: GUA1
   Rhea 18304, 18303; KEGG R01230; MetaNetX MNXR100383

21. Guanylate kinase  GMPdATP, EC 2.7.4.8
   dATP + GMP <=> dADP + GDP  (cytosol)
   Genes: GUK1
   MetaNetX MNXR100145

22. GMP synthase, EC 6.3.5.2
   ATP + L-Glutamine + H2O + Xanthosine 5'-phosphate => AMP + L-Glutamate + GMP + 2 H+ + Diphosphate  (cytosol)
   Genes: GUA1
   Rhea 11680, 11682; KEGG R01231; MetaNetX MNXR100384

23. Orotidine-5'-phosphate decarboxylase, EC 4.1.1.23
   H+ + Orotidine 5'-phosphate => CO2 + UMP  (cytosol)
   Genes: URA3
   Rhea 11597, 11599; KEGG R00965; MetaNetX MNXR102190

24. Phosphoribosylaminoimidazolesuccinocarboxamide synthase, EC 6.3.2.6
   5-Amino-1-(5-phospho-D-ribosyl)imidazole-4-carboxylate + L-Aspartate + ATP <=> (S)-2-[5-Amino-1-(5-phospho-D-ribosyl)imidazole-4-carboxamido]succinate + ADP + H+ + Phosphate  (cytosol)
   Genes: ADE1
   Rhea 22631, 22628; KEGG R04591; MetaNetX MNXR108987

Genes: ADE17, ADE13, ADE12, URA2, APA1, URA8, GMM39555.1, URA4, GMM39918.1, GMM39920.1, ADE8, GUA1, GUK1, IMD4, URA3, URA5, ADE5,7, ADE1, ADE6